One subsystem of Published model iMM904, a genome-scale metabolic model of Saccharomyces cerevisiae S288C: 24 reactions and 12 genes.
The model file names no subsystems; reactions are grouped by the subsystem or pathway that their identifiers have in BiGG, VMH, KEGG or MetaCyc, so a group may be only a fragment of its pathway.

reaction | equation | compartment | EC | gene rule | PMID
Myristicoyl CoA desaturase n C140CoA n C141CoA | H + Nicotinamide adenine dinucleotide phosphate reduced + O2 + Tetradecanoyl CoA n C140CoA → 2 H2O + NADP+ + Tetradecenoyl CoA n C141CoA | cytosol | 1.14.19.1 | - | -
Oleoyl CoA desaturase n C181CoA n C182CoA | H + Nicotinamide adenine dinucleotide phosphate reduced + O2 + Octadecenoyl CoA n C181CoA → 2 H2O + NADP+ + Octadecynoyl CoA n C182CoA | cytosol | - | - | -
fatty acid CoA ligase octadecynoate | ATP + CoA + octadecadienoate n C182 ⇌ AMP + Octadecynoyl CoA n C182CoA + Diphosphate | cytosol | - | FAA1 or FAA4 or FAA3 | -
fatty acid CoA ligase decanoate peroxisomal | ATP + CoA + Decanoate n C100 ⇌ AMP + Decanoyl CoA n C100CoA + Diphosphate | peroxisome | 6.2.1.3 | FAA2 | -
fatty acid CoA ligase dodecanoate peroxisomal | ATP + CoA + Dodecanoate n C120 ⇌ AMP + Dodecanoyl CoA n C120CoA + Diphosphate | peroxisome | 6.2.1.3 | FAA2 | -
fatty acid CoA ligase tetradecanoate peroxisomal | ATP + CoA + tetradecanoate n C140 ⇌ AMP + Diphosphate + Tetradecanoyl CoA n C140CoA | peroxisome | - | FAA2 | -
fatty acid CoA ligase tetradecenoate peroxisomal | ATP + CoA + tetradecenoate n C141 ⇌ AMP + Diphosphate + Tetradecenoyl CoA n C141CoA | peroxisome | 6.2.1.3 | FAA2 | -
fatty acid CoA ligase hexadecanoate peroxisomal | ATP + CoA + Hexadecanoate n C160 ⇌ AMP + Palmitoyl CoA n C160CoA + Diphosphate | peroxisome | 6.2.1.3 | FAA2 | -
fatty acid CoA ligase hexadecenoate peroxisomal | ATP + CoA + Hexadecenoate n C161 ⇌ AMP + Hexadecenoyl CoA n C161CoA + Diphosphate | peroxisome | - | FAA2 | -
fatty acid CoA ligase n C240 peroxisomal | ATP + CoA + tetracosanoate n C240 ⇌ AMP + Diphosphate + tetracosanoyl CoA n C240CoA | peroxisome | - | FAT1 | -
fatty acid CoA ligase n C260 peroxisomal | ATP + CoA + hexacosanoate n C260 ⇌ AMP + Hexacosanoyl CoA n C260CoA + Diphosphate | peroxisome | - | FAT1 | -
fatty acid CoA ligase octanoate peroxisomal | ATP + CoA + octanoate n C80 ⇌ AMP + Octanoyl CoA n C80CoA + Diphosphate | peroxisome | 6.2.1.3 | FAA2 | -
fatty acid synthase n C141 | Dodecanoate n C120 + 4 H + Malonyl CoA + 3 Nicotinamide adenine dinucleotide phosphate reduced + O2 → CO2 + CoA + 3 H2O + 3 NADP+ + tetradecenoate n C141 | cytosol | - | ELO1 | -
Acetyl CoA ACP transacylase | acyl carrier protein + Acetyl CoA ⇌ Acetyl ACP + CoA | mitochondria | 2.3.1.-, 2.3.1.179, 2.3.1.180 | ACP1 and CEM1 and HTD2 and MCT1 and ETR1 and OAR1 | -
fatty acyl ACP synthase n C80ACP mitochondrial lumped reaction | Acetyl ACP + 9 H + 3 Malonyl acyl carrier protein + 6 Nicotinamide adenine dinucleotide phosphate reduced → 3 acyl carrier protein + 3 CO2 + 3 H2O + 6 NADP+ + Octanoyl ACP n C80ACP | mitochondria | - | ACP1 and CEM1 and HTD2 and MCT1 and ETR1 and OAR1 | -
fatty acyl ACP synthase n C100ACP mitochondrial | 3 H + Malonyl acyl carrier protein + 2 Nicotinamide adenine dinucleotide phosphate reduced + Octanoyl ACP n C80ACP → acyl carrier protein + CO2 + Decanoyl ACP n C100ACP + H2O + 2 NADP+ | mitochondria | - | ACP1 and CEM1 and HTD2 and MCT1 and ETR1 and OAR1 | -
fatty acyl ACP synthase n C120ACP mitochondrial | Decanoyl ACP n C100ACP + 3 H + Malonyl acyl carrier protein + 2 Nicotinamide adenine dinucleotide phosphate reduced → acyl carrier protein + CO2 + Dodecanoyl ACP n C120ACP + H2O + 2 NADP+ | mitochondria | - | ACP1 and CEM1 and HTD2 and MCT1 and ETR1 and OAR1 | -
fatty acyl ACP synthase n C140ACP mitochondrial | Dodecanoyl ACP n C120ACP + 3 H + Malonyl acyl carrier protein + 2 Nicotinamide adenine dinucleotide phosphate reduced → acyl carrier protein + CO2 + H2O + Myristoyl ACP n C140ACP + 2 NADP+ | mitochondria | - | ACP1 and CEM1 and HTD2 and MCT1 and ETR1 and OAR1 | -
fatty acyl ACP synthase n C160ACP mitochondrial | 3 H + Malonyl acyl carrier protein + Myristoyl ACP n C140ACP + 2 Nicotinamide adenine dinucleotide phosphate reduced → acyl carrier protein + CO2 + H2O + 2 NADP+ + Palmitoyl ACP n C160ACP | mitochondria | - | ACP1 and CEM1 and HTD2 and MCT1 and ETR1 and OAR1 | -
fatty acyl ACP synthase n C180ACP mitochondrial | 3 H + Malonyl acyl carrier protein + 2 Nicotinamide adenine dinucleotide phosphate reduced + Palmitoyl ACP n C160ACP → acyl carrier protein + CO2 + H2O + 2 NADP+ + Octadecanoyl ACP n C180ACP | mitochondria | - | ACP1 and CEM1 and HTD2 and MCT1 and ETR1 and OAR1 | -
fatty acyl ACP synthase n C181ACP mitochondrial | 4 H + Malonyl acyl carrier protein + 3 Nicotinamide adenine dinucleotide phosphate reduced + O2 + Palmitoyl ACP n C160ACP → acyl carrier protein + CO2 + 3 H2O + 3 NADP+ + cis octadec 11 enoyl acyl carrier protein n C181 | mitochondria | - | ACP1 and CEM1 and HTD2 and MCT1 and ETR1 and OAR1 | -
fatty acyl ACP synthase n C182ACP mitochondrial | 5 H + Malonyl acyl carrier protein + 4 Nicotinamide adenine dinucleotide phosphate reduced + 2 O2 + Palmitoyl ACP n C160ACP → acyl carrier protein + CO2 + 5 H2O + 4 NADP+ + Octadecynoyl ACP n C182ACP | mitochondria | - | ACP1 and CEM1 and HTD2 and MCT1 and ETR1 and OAR1 | -
fatty acyl ACP synthase n C161ACP mitochondrial | 4 H + Malonyl acyl carrier protein + Myristoyl ACP n C140ACP + 3 Nicotinamide adenine dinucleotide phosphate reduced + O2 → acyl carrier protein + CO2 + 3 H2O + cis hexadec 9 enoyl acyl carrier protein n C161 + 3 NADP+ | mitochondria | - | ACP1 and CEM1 and HTD2 and MCT1 and ETR1 and OAR1 | -
fatty acyl ACP synthase n C141ACP mitochondrial | Dodecanoyl ACP n C120ACP + 4 H + Malonyl acyl carrier protein + 3 Nicotinamide adenine dinucleotide phosphate reduced + O2 → acyl carrier protein + CO2 + 3 H2O + 3 NADP+ + cis tetradec 7 enoyl acyl carrier protein n C141 | mitochondria | - | ACP1 and CEM1 and HTD2 and MCT1 and ETR1 and OAR1 | -

Genes: ACP1, CEM1, HTD2, MCT1, ETR1, OAR1, FAA2, FAA1, FAA4, FAA3, FAT1, ELO1

Subsystem: Fatty acid biosynthesis